One subsystem of EMBL GEMs Collinsella massiliensis GD3, a genome-scale metabolic model of Collinsella massiliensis GD3: 10 reactions and 9 genes.
The model file names no subsystems; reactions are grouped by the subsystem or pathway that their identifiers have in BiGG, VMH, KEGG or MetaCyc, so a group may be only a fragment of its pathway.

- 2 Acetyl-CoA <-> Acetoacetyl-CoA + CoA in the cytosol. Acetyl-CoA C-acetyltransferase (EC 2.3.1.9), encoded by WP_019239076.1.
- Acetoacetyl-CoA + CoA -> 2 Acetyl-CoA in the cytosol. 3-ketoacyl-CoA thiolase (EC 2.3.1.9), no gene assigned.
- Acetyl-CoA + ATP + Bicarbonate -> ADP + H+ + Malonyl-CoA + Phosphate in the cytosol. Acetyl-CoA carboxylase (EC 6.4.1.2), encoded by WP_019238241.1 and WP_019238242.1 and WP_019238244.1.
- Acyl carrier protein + Malonyl-CoA <-> CoA + Malonyl-[acyl-carrier protein] in the cytosol. Malonyl-CoA-ACP transacylase (EC 2.3.1.86), encoded by WP_019238247.1.
- Acetyl-ACP + H+ + Malonyl-[acyl-carrier protein] -> Acyl carrier protein + Acetoacetyl-ACP + CO2 in the cytosol. Beta-ketoacyl-ACP synthase (EC 2.3.1.86), encoded by WP_019238245.1 or WP_019238250.1.
- Acyl carrier protein + Acetyl-CoA <-> Acetyl-ACP + CoA in the cytosol. Acetyl-CoA ACP transacylase (EC 2.3.1.86), encoded by WP_019238245.1 or WP_019238250.1 or (WP_019238250.1 and WP_019238449.1).
- Acetyl-CoA + H+ + Malonyl-[acyl-carrier protein] -> Acetoacetyl-ACP + CO2 + CoA in the cytosol. Beta-ketoacyl-ACP synthase (2) (EC 2.3.1.180), encoded by WP_019238245.1 or WP_019238250.1.
- H+ + Malonyl-[acyl-carrier protein] -> Acetyl-ACP + CO2 in the cytosol. Malonyl-ACP decarboxylase (EC 4.1.1.87), encoded by WP_019238245.1 or WP_019238250.1.
- H2O + 0.02 CDPdiacylglycerol (E coli) -> CMP + 2 H+ + 0.02 Phosphatidate (E.coli) in the cytosol. CDP-Diacylglycerol pyrophostatase (Ecoli), no gene assigned.
- CTP + H+ + 0.02 Phosphatidate (E.coli) <-> Diphosphate + 0.02 CDPdiacylglycerol (E coli) in the cytosol. CDP-Diacylglycerol synthetase (Ecoli), encoded by WP_019247071.1.

Genes: WP_019239076.1, WP_019238241.1, WP_019238242.1, WP_019238244.1, WP_019238245.1, WP_019238250.1, WP_019238449.1, WP_019247071.1, WP_019238247.1

Subsystem: Membrane Lipid Metabolism